De Novo Triacylglycerol Biosynthesis TG(20:0/18:3(9Z,12Z,15Z)/22:2(13Z,16Z)) (SMP0152953)

Organism: Bos taurus
Category: Metabolite Pathway / Metabolic
Propagated by homology from SMP0019354

Summary
A triglyceride (TG, triacylglycerol, TAG, or triacylglyceride) is an ester derived from glycerol and three fatty acids. Triglycerides are the main constituents of body fat in humans and other animals, as well as vegetable fat. They are also present in the blood to enable the bidirectional transference of adipose fat and blood glucose from the liver, and are a major component of human skin oils. (Wikipedia) De novo biosynthesis of triglycerides is also known as the phosphatidic acid pathway, and it is mainly associated with the liver and adipose tissue. All membrane-localized enzymes are coloured dark green in the image. First, dihydroxyacetone phosphate (or glycerone phosphate) from glycolysis is used by the cytosolic enzyme glycerol-3-phosphate dehydrogenase [NAD(+)] to synthesize sn-glycerol 3-phosphate. Second, the mitochondrial outer membrane enzyme glycerol-3-phosphate acyltransferase esterifies an acyl-group to the sn-1 position of sn-glycerol 3-phosphate to form 1-acyl-sn-glycerol 3-phosphate (lysophosphatidic acid or LPA). The next three steps are localized to the endoplasmic reticulum membrane. The enzyme 1-acyl-sn-glycerol-3-phosphate acyltransferase converts LPA into phosphatidic acid (1,2-diacyl-sn-glycerol 3-phosphate) by esterifying an acyl-group to the sn-2 position of the glycerol backbone. Next, magnesium-dependent phosphatidate phosphatase catalyzes the conversion of phosphatidic acid into diacylglycerol. Last, the enzyme diacylglycerol O-acyltransferase synthesizes triacylglycerol from diacylglycerol and a fatty acyl-CoA.

Proteins
Glycerol-3-phosphate dehydrogenase [NAD(+)], cytoplasmic (GPD1, Q5EA88)

Metabolites
Coenzyme A; DG(20:0/18:3(9Z,12Z,15Z)/0:0); Dihydroxyacetone phosphate; Docosadienoyl-CoA; Eicosanoyl-CoA; Glycerol 3-phosphate; Hydrogen Ion; LysoPA(20:0/0:0); NAD; NADH; PA(20:0/18:3(9Z,12Z,15Z)); Phosphate; TG(20:0/18:3(9Z,12Z,15Z)/22:2(13Z,16Z)); Water; α-Linolenoyl-CoA

Reactions among these elements
1. Dihydroxyacetone phosphate + NADH => Glycerol 3-phosphate + NAD; catalyst: Glycerol-3-phosphate dehydrogenase [NAD(+)], cytoplasmic (GPD1)
2. Eicosanoyl-CoA + Glycerol 3-phosphate => Coenzyme A + LysoPA(20:0/0:0); catalyst: Glycerol-3-phosphate acyltransferase (GNPAT)
3. LysoPA(20:0/0:0) + α-Linolenoyl-CoA => Coenzyme A + PA(20:0/18:3(9Z,12Z,15Z)); catalyst: 1-Acyl-sn-glycerol-3-phosphate acyltransferase
4. PA(20:0/18:3(9Z,12Z,15Z)) + Water => DG(20:0/18:3(9Z,12Z,15Z)/0:0) + Phosphate; catalyst: Phosphatidate phosphatase
5. DG(20:0/18:3(9Z,12Z,15Z)/0:0) + Docosadienoyl-CoA => TG(20:0/18:3(9Z,12Z,15Z)/22:2(13Z,16Z)) + Coenzyme A; catalyst: Diacylglycerol O-acyltransferase

References
PMID 16305752, PMID 16276094, PMID 11860120, PMID 19393038, PMID 11827942, PMID 12077321